One subsystem of Path2Models BMID000000140236, a genome-scale metabolic model of Azospira oryzae (strain ATCC BAA-33 / DSM 13638 / PS): 6 reactions and 17 genes.
The model assigns no subsystems; reactions are grouped by the KEGG pathway of their KEGG reaction, so a group may be only a fragment of its pathway. Arrows are two-way because the pipeline did not curate directions.

1. D-Glyceraldehyde:NAD+ oxidoreductase, EC 1.2.1.3
   H2O + D-glyceraldehyde + NAD(+) <-> 2 H(+) + NADH(2-) + D-glycerate  (intracellular)
   Genes: Dsui_1464 or MetaCyc_GHAS_105_MONOMER or MetaCyc_GHAS_125_MONOMER or MetaCyc_GHAS_1464_MONOMER

2. ATP:(R)-glycerate 3-phosphotransferase, EC 2.7.1.31
   H(+) + 3-phospho-D-glycerate + ADP <-> D-glycerate + ATP  (intracellular)
   Genes: MetaCyc_GHAS_3420_MONOMER

3. acyl-CoA:1-acyl-sn-glycerol-3-phosphate 2-O-acyltransferase, EC 2.3.1.51
   a 1,2-diacylglycerol-3-phosphate + CoA <-> 1-acyl-sn-glycerol 3-phosphate + acyl-CoA  (intracellular)
   Genes: Dsui_0397 or Dsui_1202 or MetaCyc_GHAS_397_MONOMER or MetaCyc_GHAS_1202_MONOMER

4. acyl-CoA:sn-glycerol-3-phosphate 1-O-acyltransferase, EC 2.3.1.15
   CoA + 1-acyl-sn-glycerol 3-phosphate <-> acyl-CoA + sn-glycerol 3-phosphate(2-)  (intracellular)
   Genes: Dsui_1214 or Dsui_2445 or MetaCyc_GHAS_1214_MONOMER

5. ATP:1,2-diacylglycerol 3-phosphotransferase, EC 2.7.1.107
   H(+) + a 1,2-diacylglycerol-3-phosphate + ADP <-> ATP + 1,2-diacyl-sn-glycerol  (intracellular)
   Genes: Dsui_0392 or Dsui_1621 or MetaCyc_GHAS_392_MONOMER or MetaCyc_GHAS_1621_MONOMER

6. 1,2-diacyl-sn-glycerol 3-phosphate phosphohydrolase, EC 3.1.3.4, 3.1.3.81
   1,2-diacyl-sn-glycerol + phosphate <-> a 1,2-diacylglycerol-3-phosphate + H2O  (intracellular)
   Genes: Dsui_0392 or Dsui_1621 or MetaCyc_GHAS_2398_MONOMER

Genes: Dsui_0397, Dsui_1202, MetaCyc_GHAS_397_MONOMER, MetaCyc_GHAS_1202_MONOMER, Dsui_1214, Dsui_2445, MetaCyc_GHAS_1214_MONOMER, Dsui_1464, MetaCyc_GHAS_105_MONOMER, MetaCyc_GHAS_125_MONOMER, MetaCyc_GHAS_1464_MONOMER, Dsui_0392, Dsui_1621, MetaCyc_GHAS_392_MONOMER, MetaCyc_GHAS_1621_MONOMER, MetaCyc_GHAS_2398_MONOMER, MetaCyc_GHAS_3420_MONOMER

Subsystem: Glycerolipid metabolism